TBepi2057Balanced (celawson87/reverseEcology): Coenzyme A Biosynthesis
Organism: an organism or community that the file does not name
7 reactions and 5 genes.

- ATP + beta-Alanine + Pantoate → PPi + AMP + PAN in the cytoplasm. (R)-Pantoate:beta-alanine ligase (AMP-forming) (EC 6.3.2.1), encoded by kb|g.250088.CDS.637.
- ATP + PAN ⇌ ADP + 4-phosphopantothenate in the cytoplasm. ATP:pantothenate 4'-phosphotransferase (EC 2.7.1.33), encoded by kb|g.250088.CDS.634.
- L-Cysteine + CTP + 4-phosphopantothenate → CMP + PPi + (R)-4'-Phosphopantothenoyl-L-cysteine in the cytoplasm. phosphopantothenate-cysteine ligase (EC 6.3.2.5), encoded by kb|g.250088.CDS.951.
- H+ + (R)-4'-Phosphopantothenoyl-L-cysteine → CO2 + Phosphopantetheine in the cytoplasm. N-[(R)-4'-Phosphopantothenoyl]-L-cysteine carboxy-lyase (EC 4.1.1.36), encoded by kb|g.250088.CDS.951 and kb|g.250088.CDS.951.
- ATP + Phosphopantetheine ⇌ PPi + Dephospho-CoA in the cytoplasm. ATP:pantetheine-4'-phosphate adenylyltransferase (EC 2.7.7.3), encoded by kb|g.250088.CDS.526.
- ATP + Dephospho-CoA → ADP + CoA in the cytoplasm. ATP:dephospho-CoA 3'-phosphotransferase (EC 2.7.1.24), encoded by kb|g.250088.CDS.308.
- ATP + L-Cysteine + 4-phosphopantothenate → PPi + (R)-4'-Phosphopantothenoyl-L-cysteine + AMP in the cytoplasm. (R)-4'-Phosphopantothenate:L-cysteine ligase (EC 6.3.2.5), encoded by kb|g.250088.CDS.951.